One subsystem of AGORA2 Escherichia coli KTE195, a genome-scale metabolic model of Escherichia coli KTE195, version 2.01: 16 reactions and 23 genes.

1. 3,4-Dihydroxy-2-butanone-4-phosphate synthase, EC 4.1.99.12
   D-ribulose 5-phosphate(2-) -> 3,4-dihydroxy-2-butanone 4-phosphate + Formate + H+  (cytosol)
   Genes: 1181741.3.3751_6.peg

2. riboflavin synthase, EC 2.5.1.9
   4-(1-D-Ribitylamino)-5-aminouracil + 3,4-dihydroxy-2-butanone 4-phosphate -> 6,7-Dimethyl-8-(1-D-ribityl)lumazine + 2 H2O + phosphate  (cytosol)
   Genes: 1181741.3.558_8.peg

3. riboflavin synthase, EC 2.5.1.9
   2 6,7-Dimethyl-8-(1-D-ribityl)lumazine -> 4-(1-D-Ribitylamino)-5-aminouracil + Riboflavin  (cytosol)
   Genes: 1181741.3.1909_10.peg

4. CTP:riboflavin 5-phosphotransferase
   CTP + Riboflavin <-> CDP + FMN + H+  (cytosol)
   Genes: WP_001296434.1

5. Acid Phosphatase (FMN), EC 3.1.3.2
   FMN + H2O -> phosphate + Riboflavin  (cytosol)
   Genes: WP_000114252.1

6. Riboflavin Kinase, EC 2.7.1.26
   ATP + Riboflavin -> ADP + FMN + H+  (cytosol)
   Genes: 1181741.3.166_19_17.peg

7. FMN Adenylyltransferase, EC 2.7.7.2
   ATP + FMN + H+ -> FAD + Diphosphate  (cytosol)
   Genes: 1181741.3.166_19_17.peg

8. FMN reductase, EC 1.5.1.29
   FMN + H+ + NADH -> Reduced FMN + NAD+  (cytosol)
   Genes: A151_RS15505 or WP_001179442.1

9. diaminohydroxyphosphoribosylaminopryrimidine deaminase (25drapp), EC 3.5.4.26
   2,5-Diamino-6-(ribosylamino)-4-(3H)-pyrimidinone 5-phosphate + H2O + H+ -> 5-Amino-6-(5-phosphoribosylamino)uracil + Ammonium  (cytosol)
   Genes: 1181741.3.557_2_5.peg

10. 5-amino-6-(5-phosphoribosylamino)uracil reductase, EC 1.1.1.193
   5-Amino-6-(5-phosphoribosylamino)uracil + H+ + NADPH -> 5-Amino-6-(5-phosphoribitylamino)uracil + NADP+  (cytosol)
   Genes: 1181741.3.557_2_5.peg

11. pyrimidine phosphatase, EC 3.1.3.-
   5-Amino-6-(5-phosphoribitylamino)uracil + H2O -> 4-(1-D-Ribitylamino)-5-aminouracil + phosphate  (cytosol)
   Genes: WP_001298457.1

12. Ferroxidase, EC 1.16.3.1
   4 Fe2+ + 4 H+ + O2 -> 4 Fe3+ + 2 H2O  (cytosol)
   Genes: A151_RS16100

13. GTP cyclohydrolase II, EC 3.5.4.25
   GTP + 3 H2O -> 2,5-Diamino-6-hydroxy-4-(5-phosphoribosylamino)-pyrimidine + Formate + 2 H+ + Diphosphate  (cytosol)
   Genes: 1181741.3.1607.peg

14. diaminohydroxyphosphoribosylaminopyrimidine deaminase, EC 3.5.4.26
   2,5-Diamino-6-hydroxy-4-(5-phosphoribosylamino)-pyrimidine + H2O + H+ -> 5-Amino-6-(5-phosphoribosylamino)uracil + Ammonium  (cytosol)
   Genes: (A151_RS18075 and A151_RS18075) or (A151_RS05605 or WP_000012245.1)

15. GTP diphosphokinase, EC 2.7.6.5
   ATP + GTP -> AMP + Guanosine 3-diphosphate 5-triphosphate + H+  (cytosol)
   Genes: A151_RS06165 or A151_RS00330 or WP_000226797.1

16. 5-Nucleotidase (dTMP), EC 3.1.3.35, 3.1.3.5, 3.1.3.89
   H2O + NMN -> phosphate + N-Ribosylnicotinamide  (cytosol)
   Genes: (A151_RS22955 or A151_RS22945 or A151_RS22960 or A151_RS17755) or A151_RS22275

Subsystem: Vitamin B2 metabolism